Pathway: Sulfur cycle - Allofrancisella inopinata
KEGG pathway aii01320
Organism: Allofrancisella inopinata (Prokaryotes > Bacteria > other Gammaproteobacteria > Allofrancisella)
Genes are placed on KEGG's reference pathway by orthology. The organism may not use every step.
Class: Pathway map

## Reactions
Sulfate => Adenylyl sulfate. ATP + Sulfate <=> Diphosphate + Adenylyl sulfate (R00529, EC 2.7.7.4). Catalysed by sulfate adenylyltransferase subunit 1: cysN (E4K63_01480); sulfate adenylyltransferase subunit 2: cysD (E4K63_01490).
Adenylyl sulfate => 3'-Phosphoadenylyl sulfate. ATP + Adenylyl sulfate <=> ADP + 3'-Phosphoadenylyl sulfate (R00509, EC 2.7.1.25). Catalysed by adenylylsulfate kinase: cysC (E4K63_01475).
